Cysteine Metabolism in Corynebacterium glutamicum ATCC 13032
Subsystem of iCW773_gpr (tibbdc/ecCGL1), a genome-scale metabolic model of Corynebacterium glutamicum ATCC 13032. It holds 9 reactions and 11 genes.
The model file names no subsystems; reactions are grouped by the subsystem or pathway that their identifiers have in BiGG, VMH, KEGG or MetaCyc, so a group may be only a fragment of its pathway.

- Cys-Gly + H2O → L-Cysteine + Glycine in the cytosol. alanyl aminopeptidase (cys-gly) (EC 3.4.11.2), encoded by cg2662 or CGL_RS10940.
- Hydrogen cyanide + Mercaptopyruvate → H+ + Pyruvate + Thiocyanate in the cytosol. 3-mercaptopyruvate sulfurtransferase (EC 2.8.1.2), encoded by CGL_RS03500 or cg1613 or cg3074.
- ATP + GTP + H2O + Sulfate → Adenosine 5'-phosphosulfate + GDP + Phosphate + Diphosphate in the cytosol. Sulfate adenyltransferase (EC 2.7.7.4), encoded by cg3114 and cg3115.
- Adenosine 5'-phosphosulfate + ATP → ADP + H+ + 3'-Phosphoadenylyl sulfate in the cytosol. adenylyl-sulfate kinase (EC 2.7.1.25), no gene assigned.
- 3'-Phosphoadenylyl sulfate + Reduced thioredoxin → 2 H+ + Adenosine 3',5'-bisphosphate + Sulfite + Oxidized thioredoxin in the cytosol. phosphoadenylyl-sulfate reductase (thioredoxin) (EC 1.8.4.8), encoded by cg3116.
- H2O + Adenosine 3',5'-bisphosphate → AMP + Phosphate in the cytosol. 3',5'-bisphosphate nucleotidase (EC 3.1.3.7), encoded by cg0967.
- glutaredoxin (reduced) + 3'-Phosphoadenylyl sulfate → glutaredoxin (oxidized) + 2 H+ + Adenosine 3',5'-bisphosphate + Sulfite in the cytosol. phosphoadenylyl-sulfate reductase (glutaredoxin) (EC 1.8.4.8), encoded by cg3116.
- Acetyl-CoA + L-Serine ⇌ O-Acetyl-L-serine + CoA in the cytosol. serine O-acetyltransferase (EC 2.3.1.30), encoded by cg2834.
- O-Acetyl-L-serine + Hydrogen sulfide → Acetate + L-Cysteine + H+ in the cytosol. cysteine synthase (EC 2.5.1.47), encoded by cg2833.